Cardiolipin Biosynthesis CL(a-13:0/i-14:0/17:0/a-17:0) (PW591321)

Organism: Bos taurus
Category: Metabolic
Propagated by homology from PW396990

Summary
Cardiolipin (CL) is an important component of the inner mitochondrial membrane where it constitutes about 20% of the total lipid composition. It is essential for the optimal function of numerous enzymes that are involved in mitochondrial energy metabolism (Wikipedia). Cardiolipin biosynthesis occurs mainly in the mitochondria, but there also exists an alternative synthesis route for CDP-diacylglycerol that takes place in the endoplasmic reticulum. This second route may supplement this pathway. All membrane-localized enzymes are coloured dark green in the image. First, dihydroxyacetone phosphate (or glycerone phosphate) from glycolysis is used by the cytosolic enzyme glycerol-3-phosphate dehydrogenase [NAD(+)] to synthesize sn-glycerol 3-phosphate. Second, the mitochondrial outer membrane enzyme glycerol-3-phosphate acyltransferase esterifies an acyl-group to the sn-1 position of sn-glycerol 3-phosphate to form 1-acyl-sn-glycerol 3-phosphate (lysophosphatidic acid or LPA). Third, the enzyme 1-acyl-sn-glycerol-3-phosphate acyltransferase converts LPA into phosphatidic acid (PA or 1,2-diacyl-sn-glycerol 3-phosphate) by esterifying an acyl-group to the sn-2 position of the glycerol backbone. PA is then transferred to the inner mitochondrial membrane to continue cardiolipin synthesis. Fourth, magnesium-dependent phosphatidate cytidylyltransferase catalyzes the conversion of PA into CDP-diacylglycerol. Fifth, CDP-diacylglycerol--glycerol-3-phosphate 3-phosphatidyltransferase synthesizes phosphatidylglycerophosphate (PGP). Sixth, phosphatidylglycerophosphatase and protein-tyrosine phosphatase dephosphorylates PGP to form phosphatidylglycerol (PG). Last, cardiolipin synthase catalyzes the synthesis of cardiolipin by transferring a phosphatidyl group from a second CDP-diacylglycerol to PG. It requires a divalent metal cation cofactor.

Reactions among these elements
1. Dihydroxyacetone phosphate + NADH => Glycerol 3-phosphate + NAD; catalysed by Glycerol-3-phosphate dehydrogenase [NAD(+)], cytoplasmic (GPD1)
2. Anteisotridecanoyl-CoA + Glycerol 3-phosphate => Coenzyme A + LysoPA(a-13:0/0:0); catalysed by Glycerol-3-phosphate acyltransferase
3. LysoPA(a-13:0/0:0) + Isotetradecanoyl-CoA => PA(a-13:0/i-14:0) + Coenzyme A; catalysed by 1-Acyl-sn-glycerol-3-phosphate acyltransferase epsilon
4. Cytidine triphosphate + PA(a-13:0/i-14:0) => Pyrophosphate + CDP-DG(a-13:0/i-14:0); catalysed by Phosphatidate cytidylyltransferase 2
5. CDP-DG(a-13:0/i-14:0) + Glycerol 3-phosphate => PGP(a-13:0/i-14:0) + Cytidine monophosphate; catalysed by CDP-diacylglycerol--glycerol-3-phosphate 3-phosphatidyltransferase, mitochondrial

Proteins
Glycerol-3-phosphate dehydrogenase [NAD(+)], cytoplasmic (GPD1, Q5EA88); Glycerol-3-phosphate dehydrogenase [NAD(+)], cytoplasmic (GPD1, Q2HJE6); Phosphatidate cytidylyltransferase 2 (CDS2, A0JNC1); CDP-diacylglycerol--glycerol-3-phosphate 3-phosphatidyltransferase, mitochondrial (PGS1, Q2KJ28); Glycerol-3-phosphate acyltransferase; 1-Acyl-sn-glycerol-3-phosphate acyltransferase epsilon; Phosphatidylglycerophosphatase and protein-tyrosine phosphatase 1; Cardiolipin synthase

Genes in the diagram
GPAM, AGPAT4, PTPMT1, CRLS1

Metabolites
Anteisotridecanoyl-CoA; CDP-DG(a-13:0/i-14:0); Coenzyme A; Cytidine monophosphate; Cytidine triphosphate; Dihydroxyacetone phosphate; Glycerol 3-phosphate; Hydrogen Ion; Isotetradecanoyl-CoA; LysoPA(a-13:0/0:0); NAD; NADH; PA(a-13:0/i-14:0); PG(16:0/16:0); PGP(a-13:0/i-14:0); Phosphate; Pyrophosphate; Water